A KEGG organism pathway
Organism: Chryseobacterium sp. C-71 (Prokaryotes > Bacteria > Bacteroidota > Chryseobacterium)
Projected from a reference pathway through KEGG orthologs, so not all of it need apply to this organism.

## Reactions
  L-Alanine <=> D-Alanine (R00401, EC 5.1.1.1). Catalysed by Alr-MurF fusion protein: LNP04_11300.
  D-Alanine => D-Alanyl-D-alanine. ATP + 2 D-Alanine <=> ADP + Orthophosphate + D-Alanyl-D-alanine (R01150, EC 6.3.2.4). Catalysed by D-alanine-D-alanine ligase: LNP04_07695.
  D-Glutamate => UDP-N-acetylmuramoyl-L-alanyl-D-glutamate. ATP + UDP-N-acetylmuramoyl-L-alanine + D-Glutamate <=> ADP + Orthophosphate + UDP-N-acetylmuramoyl-L-alanyl-D-glutamate (R02783, EC 6.3.2.9). Catalysed by UDP-N-acetylmuramoylalanine--D-glutamate ligase: murD (LNP04_10885).
  N-Acetyl-D-glutamate <=> N-Acetyl-L-glutamate (R13097, EC 5.1.1.25). Catalysed by L-Ala-D/L-Glu epimerase / N-acetyl-D-glutamate racemase: LNP04_10125.
  L-Glutamate <=> D-Glutamate (R00260, EC 5.1.1.3). Catalysed by glutamate racemase: murI (LNP04_07670).
  LL-2,6-Diaminoheptanedioate <=> meso-2,6-Diaminoheptanedioate (R02735, EC 5.1.1.7). Catalysed by diaminopimelate epimerase: dapF (LNP04_00235).
  meso-2,6-Diaminoheptanedioate => L-Lysine. meso-2,6-Diaminoheptanedioate <=> L-Lysine + CO2 (R00451, EC 4.1.1.20). Catalysed by diaminopimelate decarboxylase: lysA (LNP04_10335).

This pathway is D-Amino acid metabolism - Chryseobacterium sp. C-71.
KEGG pathway ctur00470
Class: Metabolism > Metabolism of other amino acids
